Automatically generated model for Zebrafish-Brain-dko - Zebrafish-Brain-dko (SimonLammmm/ad-pd-retinoid): Fatty acid elongation in mitochondria
Organism: an organism or community that the file does not name
9 reactions.
The model file names no subsystems; reactions are grouped by the subsystem or pathway that their identifiers have in BiGG, VMH, KEGG or MetaCyc, so a group may be only a fragment of its pathway.

1. trans-Oct-2-enoyl-CoA reductase [mitochondrial inner membrane] (ACOAR3m), EC 1.3.1.38
   NADP+ + Octanoyl-CoA (n-C8:0CoA) -> NADPH + H+ + Trans-Oct-2-enoyl-CoA  (mitochondrial matrix)
   KEGG R03776

2. (S)-Hydroxyoctanoyl-CoA hydro-lyase [mitochondria] (ECOAH3m), EC 4.2.1.17
   (S)-3-Hydroxyoctanoyl-CoA <-> H2O + Trans-Oct-2-enoyl-CoA  (mitochondrial matrix)
   KEGG R04746

3. trans-Tetradec-2-enoyl-CoA reductase [mitochondrial inner membrane] (ACOAR6m), EC 1.3.1.38
   NADP+ [mitochondrial matrix] + Tetradecanoyl-CoA (n-C14:0CoA) [membrane] -> NADPH [mitochondrial matrix] + H+ [mitochondrial matrix] + Trans-Tetradec-2-enoyl-CoA [membrane]
   KEGG R03989

4. (S)-3-Hydroxytetradecanoyl-CoA hydro-lyase [mitochondria] (ECOAH6m), EC 4.2.1.17
   (S)-3-Hydroxytetradecanoyl-CoA [mitochondrial matrix] <-> H2O [mitochondrial matrix] + Trans-Tetradec-2-enoyl-CoA [membrane]
   KEGG R04740

5. (S)-3-Hydroxyhexadecanoyl-CoA:NAD+ oxidoreductase [mitochondria] (HACD7m), EC 1.1.1.35, 1.1.1.211
   NAD+ + (S)-3-Hydroxyhexadecanoyl-CoA <-> NADH + H+ + 3-Oxohexadecanoyl-CoA  (mitochondrial matrix)
   KEGG R04737

6. (S)-3-Hydroxyhexadecanoyl-CoA hydro-lyase [mitochondria] (ECOAH7m), EC 4.2.1.17
   (S)-3-Hydroxyhexadecanoyl-CoA <-> H2O + Trans-Hexadec-2-enoyl-CoA  (mitochondrial matrix)
   KEGG R04738

7. (S)-hydroxyoctanoyl-CoA:NAD+ oxidoreductase [mitochondria] (HACD3m), EC 1.1.1.35, 1.1.1.211
   NAD+ + (S)-3-Hydroxyoctanoyl-CoA <-> NADH + H+ + 3-Oxooctanoyl-CoA  (mitochondrial matrix)
   KEGG R04745

8. (S)-hydroxyhexanoyl-CoA:NAD+ oxidoreductase [mitochondria] (HACD2m), EC 1.1.1.35, 1.1.1.211
   NAD+ + (S)-3-Hydroxyhexanoyl-CoA <-> NADH + H+ + 3-Oxohexanoyl-CoA  (mitochondrial matrix)
   KEGG R04748

9. (S)-Hydroxyhexanoyl-CoA hydro-lyase [mitochondria] (ECOAH2m), EC 4.2.1.17
   (S)-3-Hydroxyhexanoyl-CoA <-> H2O + Trans-Hex-2-enoyl-CoA  (mitochondrial matrix)
   KEGG R04749